# Protein export - Klebsiella pneumoniae subsp. pneumoniae KPNIH31
KEGG pathway kpy03060
Organism: Klebsiella pneumoniae subsp. pneumoniae KPNIH31 (Prokaryotes > Bacteria > Enterobacteria > Klebsiella)
Genes are placed on KEGG's reference pathway by orthology. The organism may not use every step.
Class: Genetic Information Processing > Folding, sorting and degradation

Genes:
- secY (KPNIH31_23505): preprotein translocase subunit SecY [K03076]
- secE (KPNIH31_01095): preprotein translocase subunit SecE [K03073]
- secG (KPNIH31_22910): preprotein translocase subunit SecG [K03075]
- secD (KPNIH31_05890): preprotein translocase subunit SecD [K03072]
- KPNIH31_05895: preprotein translocase subunit SecF [K03074]
- yajC (KPNIH31_05885): preprotein translocase subunit YajC [K03210]
- KPNIH31_25685: membrane protein insertase [K03217]
- secA (KPNIH31_03680): preprotein translocase subunit SecA [K03070; EC 7.4.2.8]
- KPNIH31_24830: preprotein translocase subunit SecB [K03071]
- KPNIH31_03685: SecA regulator SecM [K13301]
- KPNIH31_19445: signal recognition particle [K03106; EC 3.6.5.4]
- KPNIH31_24190: cell division protein FtsY [K03110]
- KPNIH31_26425: arsenic ABC transporter ATPase [K01551; EC 7.3.2.7, 7.3.-.-]
- KPNIH31_00960: preprotein translocase subunit TatA [K03116]
- KPNIH31_00965: preprotein translocase [K03117]
- KPNIH31_00970: twin-arginine protein translocation system subunit TatC [K03118]
- tatE (KPNIH31_07555): preprotein translocase subunit SecE [K03425]
- KPNIH31_19235: signal peptidase I [K03100; EC 3.4.21.89]
- lspA (KPNIH31_04130): lipoprotein signal peptidase [K03101; EC 3.4.23.36]
